AGORA2 Streptococcus mutans TCI 30, a genome-scale metabolic model of Streptococcus mutans TCI 30: subsystems with one or two reactions

Benzoate degradation
1. 4-oxalocrotonate tautomerase (2HMCOXT), EC 5.3.2.6
   2-Hydroxymuconate <-> 4-Oxalocrotonate  (cytosol)
   Genes: KCK_RS0104925
2. 4-carboxymuconolactone decarboxylase (CMLDC), EC 4.1.1.44
   2-Carboxy-2,5-dihydro-5-oxofuran-2-acetate + proton -> 5-Oxo-4,5-dihydrofuran-2-acetate + Carbon dioxide  (cytosol)
   Genes: KCK_RS0103085 or WP_019321910.1

Zeatin biosynthesis
1. 2-Isopentenyl-diphosphate:ATP delta2-isopentenyltransferase (2IPDPIPT)
   ATP + Dimethylallyl diphosphate + proton <-> Isopentenyladenosine-5-triphosphate + Diphosphate  (cytosol)
   Genes: KCK_RS0104325 or folP
2. 2-Isopentenyl-diphosphate:ADP delta2-isopentenyltransferase (IPDPIPT)
   ADP + Dimethylallyl diphosphate + proton <-> Isopnetenyladenosine-5-diphosphate + Diphosphate  (cytosol)
   Genes: KCK_RS0104325 or folP

Carbon fixation pathways in prokaryotes
1. 3-Hydroxypropionyl-CoA hydro-lyase (3HPCOAHL)
   3-hydroxypropanoyl-CoA(4-) <-> Water + acryloyl-CoA(4-)  (cytosol)
   Genes: WP_002266868.1

Steroid metabolism
1. Acetyl-CoA:cortisol O-acetyltransferase (ACCOACORAT)
   Acetyl-CoA + cortisol <-> Coenzyme A + Hydrocortisone acetate  (cytosol)
   Genes: WP_002265713.1

Biotin metabolism
1. adenosylmethionine-8-amino-7-oxononanoate transaminase (AMAOTr), EC 2.6.1.62
   8-Amino-7-oxononanoate + S-Adenosyl-L-methionine <-> S-Adenosyl-4-methylthio-2-oxobutanoate + 7,8-Diaminononanoate  (cytosol)
   Genes: KCK_RS0101690
2. biotin-carboxyl-carrier-protein:carbon-dioxide ligase (ADP-forming) (BTNCLi)
   Holocarboxylase (biotin covalent bound to Lys residue of apoC) + ATP + Bicarbonate -> ADP + Carboxybiotin-carboxyl-carrier protein + proton + hydrogenphosphate  (cytosol)
   Genes: (unknown gene and KCK_RS0107760 and KCK_RS0107770 and KCK_RS0107030) or WP_019321879.1

Atrazine degradation
1. biuret amidohydrolase (BUAMDH)
   Biuret + Water <-> Allophanate + Ammonium  (cytosol)
   Genes: WP_002263599.1 or KCK_RS0100610
2. Biuret amidohydrolase (BURTADH)
   Biuret + Water + proton <-> Carbon dioxide + Ammonium + Urea  (cytosol)
   Genes: KCK_RS0100610 or WP_002263599.1

Aminobenzoate degradation
1. Acylamide aminohydrolase (BZAMAH), EC 3.5.1.4
   Benzamide + Water -> benzoate + Ammonium  (cytosol)
   Genes: KCK_RS0108560

C5-branched dibasic acid metabolism
1. (3S)-citryl-CoA oxaloacetate-lyase (acetyl-CoA-forming) (CCOAOAAL)
   (3S)-Citryl-CoA <-> Acetyl-CoA + proton + Oxaloacetate  (cytosol)
   Genes: WP_002266860.1
2. methyloxaloacetate carboxy-lyase (2-oxobutanoate-forming) (MOACL)
   2-Oxobutanoate + Carbon dioxide <-> proton + Methyloxaloacetate  (cytosol)
   Genes: WP_019321222.1 or KCK_RS0104185

Toluene degradation
1. 4-Carboxymethyl-4-methylbut-2-en-1,4-olide methylmutase (CMMBMM)
   4-Methylmuconolactone <-> 3-Methylmuconolactone  (cytosol)
   Genes: WP_002263390.1

Methane metabolism
1. formaldehyde dehydrogenase (FALDH2), EC 1.1.1, 1.1.1.284
   hydroxymethylglutathione + Nicotinamide adenine dinucleotide <-> S-formylglutathionate(1-) + proton + Nicotinamide adenine dinucleotide - reduced  (cytosol)
   Genes: I6L88_RS09435 or KCK_RS0100505
2. S-(hydroxymethyl)glutathione:NADP+ oxidoreductase (SHMGTyOX), EC 1.1.1.284
   S-(hydroxymethyl)glutathione(1-) + Nicotinamide adenine dinucleotide phosphate <-> S-formylglutathionate(1-) + proton + Nicotinamide adenine dinucleotide phosphate - reduced  (cytosol)
   Genes: KCK_RS0100505 or I6L88_RS09435

Bile acid metabolism
1. Glycodeoxycholate hydrolysis by bile salt hydrolase (EC 3.5.1.24) (GDCABSHe)
   Glycodeoxycholic Acid + Water -> deoxycholic acid + Glycine + proton  (extracellular space)
   Genes: WP_002276763.1 or I6L88_RS05615 or KCK_RS0103095
2. Taurodeoxycholate hydrolysis by bile salt hydrolase (EC 3.5.1.24) (TDCABSHe)
   Water + Taurodeoxycholic acid -> deoxycholic acid + Taurine  (extracellular space)
   Genes: I6L88_RS05615 or KCK_RS0103095 or WP_002276763.1

tRNA Charging
1. glutamyl-tRNA reductase (GLUTRR), EC 1.2.1.70
   L-Glutamyl-tRNA(Glu) + proton + Nicotinamide adenine dinucleotide phosphate - reduced -> L-Glutamate 1-semialdehyde + Nicotinamide adenine dinucleotide phosphate + tRNA (Glu)  (cytosol)
2. Glutamyl-tRNA synthetase (GLUTRS), EC 6.1.1.17
   ATP + L-glutamate + tRNA (Glu) -> AMP + L-Glutamyl-tRNA(Glu) + Diphosphate  (cytosol)
   Genes: KCK_RS0101455

Geraniol degradation
1. geranial:NAD+ oxidoreductase (GRNLOR)
   Water + Nicotinamide adenine dinucleotide + trans-Citral <-> Geranic acid + 2 proton + Nicotinamide adenine dinucleotide - reduced  (cytosol)
   Genes: I6L88_RS04405 or KCK_RS0104415

Biosynthesis of siderophore group nonribosomal peptides
1. isochorismatase (ICHORT), EC 3.3.2.1
   Water + Isochorismate -> 2,3-Dihydro-2,3-dihydroxybenzoate + Pyruvate  (cytosol)
   Genes: I6L88_RS00675

Histone phosphorylation
1. [Protein]-L-serine epimerase (LSERE)
   Protein serine <-> [Protein]-D-serine  (cytosol)
   Genes: racE or KCK_RS0107680
2. ATP:protein-L-histidine N(pi)-phosphotransferase (PHPT)
   ATP + Protein histidine -> ADP + proton + Protein N-pros-phosphohistidine  (cytosol)
   Genes: I6L88_RS00060 or WP_002263147.1 or KCK_RS0108745 or KCK_RS0105860

Limonene and pinene degradation
1. cis-2-Methyl-5-isopropylhexa-2,5-dienal dehydrogenase (MIPHDDH)
   cis-2-Methyl-5-isopropylhexa-2,5-dienal + Water + Nicotinamide adenine dinucleotide <-> cis-2-Methyl-5-isopropylhexa-2,5-dienoic acid + 2 proton + Nicotinamide adenine dinucleotide - reduced  (cytosol)
   Genes: I6L88_RS04405 or KCK_RS0104415
2. trans-2-Methyl-5-isopropylhexa-2,5-dienal dehydrogenase (TMIPHDH)
   Water + Nicotinamide adenine dinucleotide + trans-2-Methyl-5-isopropylhexa-2,5-dienal <-> 2 proton + Nicotinamide adenine dinucleotide - reduced + trans-2-Methyl-5-isopropylhexa-2,5-dienoic acid  (cytosol)
   Genes: KCK_RS0104415 or I6L88_RS04405

Primary amine metabolism
1. N-Methyl-2-oxoglutaramate methylamidohydrolase (MOGMAH)
   Water + N-Methyl-2-oxoglutaramate <-> 2-Oxoglutarate + methylammonium  (cytosol)
   Genes: WP_019321958.1 or KCK_RS0103165

Cyanoamino acid metabolism
1. (Z)-phenylacetaldehyde-oxime hydro-lyase (PACALDOHL)
   (Z)-Phenylacetaldehyde oxime <-> Benzyl cyanide + Water  (cytosol)
   Genes: KCK_RS0108160 or WP_002266291.1

Oxidative phosphorylation
1. Inorganic Diphosphatase (PPA), EC 3.6.1.1
   Water + Diphosphate -> proton + 2 hydrogenphosphate  (cytosol)
   Genes: KCK_RS0107535 or WP_019321985.1

Lipoate metabolism
1. RE1944 (RE1944C), EC 2.3.1.65
   ATP + Lipoate <-> lipoyl-AMP(1-) + Diphosphate  (cytosol)
   Genes: KCK_RS0100555

Carbon fixation in photosynthetic organisms
1. Sedoheptulose 1,7-bisphosphate 1-phosphohydrolase (S17BPH)
   Water + Sedoheptulose 1,7-bisphosphate -> hydrogenphosphate + Sedoheptulose 7-phosphate  (cytosol)
   Genes: KCK_RS0106625

Selenoamino acid metabolism
1. Se-Adenosylselenohomocysteine Hydrolase (SEAHCYSHYD), EC 3.3.1.1
   Water + Se-Adenosylselenohomocysteine -> Adenosine + Selenohomocysteine  (cytosol)
   Genes: I6L88_RS00675

ROS detoxification
1. Superoxide Dismutase (SPODM), EC 1.15.1.1
   2 proton + 2 superoxide -> Hydrogen peroxide + O2  (cytosol)
   Genes: KCK_RS0102830
2. hydrogen peroxide reductase (thioredoxin) (THIORDXi), EC 1.11.1.7
   Hydrogen peroxide + Reduced thioredoxin -> 2 Water + Oxidized thioredoxin  (cytosol)
   Genes: WP_002273900.1 or KCK_RS0108320

Taurine and hypotaurine metabolism
1. Hypotaurine:NAD+ Oxidoreductase (r0381)
   Water + Hypotaurine + Nicotinamide adenine dinucleotide <-> proton + Nicotinamide adenine dinucleotide - reduced + Taurine  (cytosol)
   Genes: WP_002267243.1
2. L-arginine:taurine amidinotransferase (TAUAT)
   L-arginine + Taurine <-> Ornithine + Taurocyamine  (cytosol)
   Genes: KCK_RS0102210

Others
1. triphosphoribosyl-dephospho-CoA synthase (TPRDPCOAS)
   ATP + Dephospho-CoA + proton <-> Adenine + 2-(5-triphosphoribosyl)-3-dephospho-CoA  (cytosol)
   Genes: WP_002266834.1 or KCK_RS0107475 or KCK_RS0103835

CoA catabolism
1. ATP:Pantothenate 4-Phosphotransferase (r0679), EC 2.7.1.33
   N-[(R)-pantothenoyl]-L-cysteinate + ATP <-> N-((R)-4-Phosphopantothenoyl)-L-cysteine + ADP + proton  (cytosol)
   Genes: KCK_RS0105110

Bile acid synthesis
1. Alcohol Dehydrogenase Bile Acid Biosynthesis (r0739)
   Nicotinamide adenine dinucleotide + 5beta-cholestane-3alpha,7alpha,26-triol <-> proton + Nicotinamide adenine dinucleotide - reduced + 3alpha,7alpha-dihydroxy-5beta-cholestan-26-al  (cytosol)
   Genes: KCK_RS0108315 or KCK_RS0100625